# Oxidative phosphorylation - Streptococcus suis P1/7 (serotype 2)
KEGG pathway ssi00190
Organism: Streptococcus suis P1/7 (serotype 2) (Prokaryotes > Bacteria > Bacilli > Streptococcus)
The steps and any description are KEGG's general ones. This genome's genes are matched to them by orthology.
Class: Metabolism > Energy metabolism

Genes
* SSU1562: pyridine nucleotide-disulphide oxidoreductase family protein [K03885; EC 1.6.5.9]
* atpA (SSU1016): ATP synthase alpha chain [K02111; EC 7.1.2.2, 7.2.2.1]
* atpD (SSU1014): ATP synthase beta chain [K02112; EC 7.1.2.2, 7.2.2.1]
* atpG (SSU1015): ATP synthase gamma chain [K02115]
* atpH (SSU1017): putative ATP synthase delta chain [K02113]
* atpC (SSU1013): ATP synthase epsilon chain [K02114]
* atpB (SSU1019): ATP synthase A chain [K02108]
* atpF (SSU1018): ATP synthase B chain [K02109]
* atpE (SSU1020): ATP synthase C chain [K02110]
* SSU0865: conserved hypothetical protein [K01507; EC 3.6.1.1]
* ppaC (SSU1478): manganese-dependent inorganic pyrophosphatase [K15986; EC 3.6.1.1]

Modules complete in this genome
* F-type ATPase, prokaryotes and chloroplasts (M00157)
